Pyruvate metabolism in Micrococcus luteus NCTC 2665
Subsystem of EMBL GEMs Micrococcus luteus NCTC 2665, a genome-scale metabolic model of Micrococcus luteus NCTC 2665. It holds 8 reactions and 7 genes.
The model file names no subsystems; reactions are grouped by the subsystem or pathway that their identifiers have in BiGG, VMH, KEGG or MetaCyc, so a group may be only a fragment of its pathway.

reaction | equation | compartment | EC | gene rule | PMID
ACKr: Acetate kinase | Acetate + ATP <=> Acetyl phosphate + ADP | cytosol | 2.7.2.15 | WP_010079622.1 | -
PTAr: Phosphotransacetylase | Acetyl-CoA + Phosphate <=> Acetyl phosphate + CoA | cytosol | 2.3.1.8 | WP_010079621.1 | -
ACS: Acetyl-CoA synthetase | Acetate + ATP + CoA => Acetyl-CoA + AMP + Diphosphate | cytosol | 6.2.1.1 | WP_010078536.1 or WP_010080284.1 | -
SUCOAACTr: Succinyl-CoA:acetate CoA transferase | Acetate + Succinyl-CoA <=> Acetyl-CoA + Succinate | cytosol | 2.8.3.18 | WP_010080505.1 | -
ALR3: Aldose reductase (acetol) | Acetol + H+ + NADPH => (S)-Propane-1,2-diol + NADP+ | cytosol | - | - | -
DMALRED: (S)-Malate:(acceptor) oxidoreductase | FAD + L-Malate => FADH2 + Oxaloacetate | cytosol | 1.1.5.4 | WP_010078988.1 | -
ALCD2ir: Alcohol dehydrogenase  reverse rxn  acetaldehyde   ethanol | Acetaldehyde + H+ + NADH => Ethanol + NAD+ | cytosol | 1.1.1.71 | WP_010079974.1 | -
ALCD2x: Alcohol dehydrogenase (ethanol) | Ethanol + NAD+ <=> Acetaldehyde + H+ + NADH | cytosol | 1.1.1.71 | WP_010079974.1 | -